Pathway: Nitrogen cycle - Taylorella equigenitalis MCE9
KEGG pathway teq01310
Organism: Taylorella equigenitalis MCE9 (Prokaryotes > Bacteria > Betaproteobacteria > Taylorella)
The steps and any description are KEGG's general ones. This genome's genes are matched to them by orthology.
Only part of this genome's gene assignments is listed here.
Class: Pathway map

## Reactions
  Nitrite => Nitric oxide. Nitric oxide + H2O + Ferricytochrome c <=> Nitrite + Ferrocytochrome c + H+ (R00783, EC 1.7.2.1). Catalysed by nitrite reductase (NO-forming): TEQUI_0546.
  Nitrite => Nitric oxide. Nitric oxide + H2O + Oxidized azurin <=> Nitrite + Reduced azurin + H+ (R00785, EC 1.7.2.1). Catalysed by nitrite reductase (NO-forming): TEQUI_0546.
